Pathway: Bacterial secretion system - Rhodococcus sp. SGAir0479
KEGG pathway rhsq03070
Organism: Rhodococcus sp. SGAir0479 (Prokaryotes > Bacteria > Actinomycetota > Rhodococcus)
Projected from a reference pathway through KEGG orthologs, so not all of it need apply to this organism.
Only part of this genome's gene assignments is listed here.
Class: Environmental Information Processing > Membrane transport

[Genes]
- secE (E7742_14265): preprotein translocase subunit SecE [K03073]
- secF (E7742_06290): preprotein translocase subunit SecF [K03074]
- secG (E7742_06780): preprotein translocase subunit SecG [K03075]
- secY (E7742_13710): preprotein translocase subunit SecY [K03076]
- ftsY (E7742_11580): fused signal recognition particle receptor [K03110]
- tatB (E7742_03185): sec-independent protein translocase protein TatB [K03117]
- tatC (E7742_07410): sec-independent protein translocase protein TatC [K03118]
- yajC (E7742_06280): preprotein translocase subunit YajC [K03210]
- yidC (E7742_18785): YidC/Oxa1 family membrane protein insertase [K03217]
